Ubiquinone and other terpenoid-quinone biosynthesis in Gardnerella vaginalis
Subsystem of 2702.97 (emmamglass/bacterialvaginosis_interactions), a genome-scale metabolic model of Gardnerella vaginalis. It holds 7 reactions and 4 genes.
The model file names no subsystems; reactions are grouped by the subsystem or pathway that their identifiers have in BiGG, VMH, KEGG or MetaCyc, so a group may be only a fragment of its pathway.
Identifiers like gvg:HMPREF0421_20325 are KEGG genes, often of other species, which seem to stand in for this genome's matching genes.

1. Tyrosine Transaminase, EC 2.6.1.1, 2.6.1.5, 2.6.1.57
   L-Tyrosine + 2-Oxoglutarate <=> p-hydroxyphenylpyruvate + L-Glutamate  (cytosol)
   Genes: gvg:HMPREF0421_20325 or gvg:HMPREF0421_21299

2. rxn04673, EC 2.5.1.-
   1-4-Dihydroxy-2-naphthoate + Phytyl diphosphate => Demethylphylloquinone + CO2 + PPi + 2 H+  (cytosol)
   Genes: gvg:HMPREF0421_20560

3. rxn04674, EC 2.1.1.163
   S-Adenosyl-L-methionine + Demethylphylloquinone => Vitamin K1 + S-Adenosyl-homocysteine + H+  (cytosol)
   Genes: mbar:MSBR2_2594

4. R08774, EC 2.1.1.201
   2-Polyprenyl-6-methoxy-1,4-benzoquinone + S-Adenosyl-L-methionine <=> 2-Polyprenyl-3-methyl-6-methoxy-1,4-benzoquinone + S-Adenosyl-homocysteine + H+  (cytosol)
   Genes: mbar:MSBR2_2594

5. S-Adenosyl-L-Methione:Demethylmenaquinone Methyltransferase, EC 2.1.1.163
   S-Adenosyl-L-methionine + 2dmmq7 <=> mql7 + S-Adenosyl-homocysteine + H+  (cytosol)
   Genes: mbar:MSBR2_2594

6. S-adenosyl-L-methione:demethylmenaquinol methyltransferase, EC 2.1.1.163
   Demethylmenaquinol + S-Adenosyl-L-methionine <=> Menaquinol + S-Adenosyl-homocysteine + H+  (cytosol)
   Genes: mbar:MSBR2_2594

7. rxn03397_c, EC 2.1.1.201
   2-Octaprenyl-6-methoxy-1,4-benzoquinone + S-Adenosyl-L-methionine => 2-Octaprenyl-3-methyl-6-methoxy-1,4-benzoquinone + S-Adenosyl-homocysteine + H+  (cytosol)
   Genes: mbar:MSBR2_2594